Cardiolipin Biosynthesis CL(10:0/a-15:0/a-15:0/a-15:0) (SMP0179733)

Organism: Homo sapiens
Category: Metabolite Pathway / Metabolic

Summary:
Cardiolipin (CL) is an important component of the inner mitochondrial membrane where it constitutes about 20% of the total lipid composition. It is essential for the optimal function of numerous enzymes that are involved in mitochondrial energy metabolism (Wikipedia). Cardiolipin biosynthesis occurs mainly in the mitochondria, but there also exists an alternative synthesis route for CDP-diacylglycerol that takes place in the endoplasmic reticulum. This second route may supplement this pathway. All membrane-localized enzymes are coloured dark green in the image. First, dihydroxyacetone phosphate (or glycerone phosphate) from glycolysis is used by the cytosolic enzyme glycerol-3-phosphate dehydrogenase [NAD(+)] to synthesize sn-glycerol 3-phosphate. Second, the mitochondrial outer membrane enzyme glycerol-3-phosphate acyltransferase esterifies an acyl-group to the sn-1 position of sn-glycerol 3-phosphate to form 1-acyl-sn-glycerol 3-phosphate (lysophosphatidic acid or LPA). Third, the enzyme 1-acyl-sn-glycerol-3-phosphate acyltransferase converts LPA into phosphatidic acid (PA or 1,2-diacyl-sn-glycerol 3-phosphate) by esterifying an acyl-group to the sn-2 position of the glycerol backbone. PA is then transferred to the inner mitochondrial membrane to continue cardiolipin synthesis. Fourth, magnesium-dependent phosphatidate cytidylyltransferase catalyzes the conversion of PA into CDP-diacylglycerol. Fifth, CDP-diacylglycerol--glycerol-3-phosphate 3-phosphatidyltransferase synthesizes phosphatidylglycerophosphate (PGP). Sixth, phosphatidylglycerophosphatase and protein-tyrosine phosphatase dephosphorylates PGP to form phosphatidylglycerol (PG). Last, cardiolipin synthase catalyzes the synthesis of cardiolipin by transferring a phosphatidyl group from a second CDP-diacylglycerol to PG. It requires a divalent metal cation cofactor.

Proteins:
Glycerol-3-phosphate dehydrogenase [NAD(+)], cytoplasmic (GPD1, P21695); 1-Acyl-sn-glycerol-3-phosphate acyltransferase epsilon (AGPAT5, Q9NUQ2); Phosphatidate cytidylyltransferase 2 (CDS2, O95674); CDP-diacylglycerol--glycerol-3-phosphate 3-phosphatidyltransferase, mitochondrial (PGS1, Q32NB8); Phosphatidylglycerophosphatase and protein-tyrosine phosphatase 1 (PTPMT1, Q8WUK0); Cardiolipin synthase (CRLS1, Q9UJA2); Glycerol-3-phosphate acyltransferase

Genes in the diagram:
GPAM

Metabolites:
Anteisopentadecanoyl-CoA; CDP-DG(a-15:0/a-15:0); Coenzyme A; Cytidine monophosphate; Cytidine triphosphate; Decanoyl-CoA; Dihydroxyacetone phosphate; Glycerol 3-phosphate; Hydrogen Ion; LysoPA(10:0/0:0); NAD; NADH; PA(10:0/a-15:0); PG(16:0/16:0); Phosphate; Pyrophosphate; Water

Reactions among these elements:
1. Dihydroxyacetone phosphate + NADH => Glycerol 3-phosphate + NAD; catalyst: Glycerol-3-phosphate dehydrogenase [NAD(+)], cytoplasmic (GPD1)
2. Decanoyl-CoA + Glycerol 3-phosphate => Coenzyme A + LysoPA(10:0/0:0); catalyst: Glycerol-3-phosphate acyltransferase (GPAM), glycerol-3-phosphate acyltransferase
3. LysoPA(10:0/0:0) + Anteisopentadecanoyl-CoA => Coenzyme A + PA(10:0/a-15:0); catalyst: 1-Acyl-sn-glycerol-3-phosphate acyltransferase epsilon

References:
PMID 16678169, PMID 21173190, PMID 22409430, PMID 18238778, PMID 24549054, PMID 7772607, PMID 14702039, PMID 17974005